A KEGG organism pathway
Organism: Thermotoga sp. 2812B (Prokaryotes > Bacteria > Thermotogota > Thermotoga)
The steps and any description are KEGG's general ones. This genome's genes are matched to them by orthology.

[Reaction sequence 1 (genes listed for only part of it)]
1. L-Aspartate => 4-Phospho-L-aspartate. ATP + L-Aspartate <=> ADP + 4-Phospho-L-aspartate (R00480, EC 2.7.2.4). Catalysed by aspartate kinase: T2812B_06590; bifunctional aspartokinase / homoserine dehydrogenase 1: T2812B_01945.
2. 4-Phospho-L-aspartate => L-Aspartate 4-semialdehyde. L-Aspartate 4-semialdehyde + Orthophosphate + NADP+ <=> 4-Phospho-L-aspartate + NADPH + H+ (R02291, EC 1.2.1.11). Catalysed by aspartate-semialdehyde dehydrogenase: T2812B_06565.
3. L-Aspartate 4-semialdehyde => (2S,4S)-4-Hydroxy-2,3,4,5-tetrahydrodipicolinate. L-Aspartate 4-semialdehyde + Pyruvate <=> (2S,4S)-4-Hydroxy-2,3,4,5-tetrahydrodipicolinate + H2O (R10147, EC 4.3.3.7). Catalysed by 4-hydroxy-tetrahydrodipicolinate synthase: T2812B_06575.
4. (2S,4S)-4-Hydroxy-2,3,4,5-tetrahydrodipicolinate => 2,3,4,5-Tetrahydrodipicolinate. 2,3,4,5-Tetrahydrodipicolinate + NAD+ + H2O <=> (2S,4S)-4-Hydroxy-2,3,4,5-tetrahydrodipicolinate + NADH + H+ (R04198, EC 1.17.1.8). Catalysed by 4-hydroxy-tetrahydrodipicolinate reductase: T2812B_06580. Alternatively: 2,3,4,5-Tetrahydrodipicolinate + NADP+ + H2O <=> (2S,4S)-4-Hydroxy-2,3,4,5-tetrahydrodipicolinate + NADPH + H+ (R04199, EC 1.17.1.8). Catalysed by 4-hydroxy-tetrahydrodipicolinate reductase: T2812B_06580.
5. 2,3,4,5-Tetrahydrodipicolinate => N-Acetyl-L-2-amino-6-oxopimelate. 2,3,4,5-Tetrahydrodipicolinate + Acetyl-CoA + H2O <=> N-Acetyl-L-2-amino-6-oxopimelate + CoA (R04364, EC 2.3.1.89). Catalysed by tetrahydrodipicolinate N-acetyltransferase: T2812B_06585.
6. N-Acetyl-L-2-amino-6-oxopimelate => N6-Acetyl-LL-2,6-diaminoheptanedioate. Reaction R04467. No gene is listed for this step.
7. N6-Acetyl-LL-2,6-diaminoheptanedioate <=> LL-2,6-Diaminoheptanedioate. N6-Acetyl-LL-2,6-diaminoheptanedioate + H2O <=> Acetate + LL-2,6-Diaminoheptanedioate (R02733, EC 3.5.1.47). Catalysed by N-acetyldiaminopimelate deacetylase: T2812B_06600.
8. LL-2,6-Diaminoheptanedioate <=> meso-2,6-Diaminoheptanedioate (R02735, EC 5.1.1.7). Catalysed by diaminopimelate epimerase: T2812B_06570.
9. meso-2,6-Diaminoheptanedioate => L-Lysine. meso-2,6-Diaminoheptanedioate <=> L-Lysine + CO2 (R00451, EC 4.1.1.20). Catalysed by diaminopimelate decarboxylase: T2812B_06595.

[Reaction sequence 2 (genes listed for only part of it)]
1. L-Aspartate => 4-Phospho-L-aspartate. Reaction R00480 (T2812B_06590, T2812B_01945), as in step 1 of reaction sequence 1.
2. 4-Phospho-L-aspartate => L-Aspartate 4-semialdehyde. Reaction R02291 (T2812B_06565), as in step 2 of reaction sequence 1.
3. L-Aspartate 4-semialdehyde => (2S,4S)-4-Hydroxy-2,3,4,5-tetrahydrodipicolinate. Reaction R10147 (T2812B_06575), as in step 3 of reaction sequence 1.
4. (2S,4S)-4-Hydroxy-2,3,4,5-tetrahydrodipicolinate => 2,3,4,5-Tetrahydrodipicolinate. Reaction R04198 (T2812B_06580), as in step 4 of reaction sequence 1. Alternatively: Reaction R04199 (T2812B_06580), as in step 4 of reaction sequence 1.
5. 2,3,4,5-Tetrahydrodipicolinate => N-Succinyl-2-L-amino-6-oxoheptanedioate. Reaction R04365. No gene is listed for this step.
6. N-Succinyl-2-L-amino-6-oxoheptanedioate <=> N-Succinyl-LL-2,6-diaminoheptanedioate. N-Succinyl-LL-2,6-diaminoheptanedioate + 2-Oxoglutarate <=> N-Succinyl-2-L-amino-6-oxoheptanedioate + L-Glutamate (R04475, EC 2.6.1.17). Catalysed by acetylornithine/N-succinyldiaminopimelate aminotransferase: T2812B_05250.
7. N-Succinyl-LL-2,6-diaminoheptanedioate => LL-2,6-Diaminoheptanedioate. N-Succinyl-LL-2,6-diaminoheptanedioate + H2O <=> Succinate + LL-2,6-Diaminoheptanedioate (R02734, EC 3.5.1.18). Catalysed by succinyl-diaminopimelate desuccinylase: T2812B_05815.
8. LL-2,6-Diaminoheptanedioate <=> meso-2,6-Diaminoheptanedioate. Reaction R02735 (T2812B_06570), as in step 8 of reaction sequence 1.
9. meso-2,6-Diaminoheptanedioate => L-Lysine. Reaction R00451 (T2812B_06595), as in step 9 of reaction sequence 1.

[Further reactions]
  2-Oxoadipate <=> L-2-Aminoadipate. L-2-Aminoadipate + 2-Oxoglutarate <=> 2-Oxoadipate + L-Glutamate (R01939, EC 2.6.1.39). Catalysed by 2-aminoadipate transaminase: T2812B_08340.
  meso-2,6-Diaminoheptanedioate => UDP-N-acetylmuramoyl-L-alanyl-gamma-D-glutamyl-meso-2,6-diaminopimelate. ATP + UDP-N-acetylmuramoyl-L-alanyl-D-glutamate + meso-2,6-Diaminoheptanedioate <=> ADP + Orthophosphate + UDP-N-acetylmuramoyl-L-alanyl-gamma-D-glutamyl-meso-2,6-diaminopimelate (R02788, EC 6.3.2.13). Catalysed by UDP-N-acetylmuramoyl-L-alanyl-D-glutamate--2,6-diaminopimelate ligase: T2812B_03615.
  UDP-N-acetylmuramoyl-L-alanyl-gamma-D-glutamyl-meso-2,6-diaminopimelate => UDP-N-acetylmuramoyl-L-alanyl-D-glutamyl-6-carboxy-L-lysyl-D-alanyl-D-alanine. ATP + UDP-N-acetylmuramoyl-L-alanyl-gamma-D-glutamyl-meso-2,6-diaminopimelate + D-Alanyl-D-alanine <=> ADP + Orthophosphate + UDP-N-acetylmuramoyl-L-alanyl-D-glutamyl-6-carboxy-L-lysyl-D-alanyl-D-alanine (R04617, EC 6.3.2.10). Catalysed by UDP-N-acetylmuramoyl-tripeptide--D-alanyl-D-alanine ligase: T2812B_03620.
  L-Homoserine <=> L-Aspartate 4-semialdehyde. L-Homoserine + NAD+ <=> L-Aspartate 4-semialdehyde + NADH + H+ (R01773, EC 1.1.1.3). Catalysed by bifunctional aspartokinase / homoserine dehydrogenase 1: T2812B_01945.
  L-Homoserine <=> L-Aspartate 4-semialdehyde. L-Homoserine + NADP+ <=> L-Aspartate 4-semialdehyde + NADPH + H+ (R01775, EC 1.1.1.3). Catalysed by bifunctional aspartokinase / homoserine dehydrogenase 1: T2812B_01945.

The pathway described above: Lysine biosynthesis - Thermotoga sp. 2812B
KEGG pathway thq00300
Class: Metabolism > Amino acid metabolism
